Path2Models BMID000000140369: Peptidoglycan biosynthesis
Organism: Photobacterium profundum SS9
14 reactions and 11 genes.
The model assigns no subsystems; reactions are grouped by the KEGG pathway of their KEGG reaction, so a group may be only a fragment of its pathway. Arrows are two-way because the pipeline did not curate directions.

1. UDP-N-acetylmuramoyl-L-alanyl-D-glutamyl-meso-2,6-diaminoheptanedioate:D-alanyl-D-alanine ligase(ADP-forming) (MNXR5251_i), EC 6.3.2.10, 6.3.2.15
   H(+) + UDP-N-acetylmuramoyl-L-alanyl-D-glutamyl-6-carboxy-L-lysyl-D-alanyl-D-alanine + ADP + phosphate ⇌ UDP-N-acetylmuramoyl-L-alanyl-D-gamma-glutamyl-meso-2,6-diaminoheptanedioate(4-) + ATP + D-alanyl-D-alanine  (intracellular)
   Genes: PBPRA3219

2. D-alanine:D-alanine ligase (ADP-forming) (MNXR614_i), EC 6.3.2.4
   H(+) + D-alanyl-D-alanine + ADP + phosphate ⇌ 2 D-alanine zwitterion + ATP  (intracellular)
   Genes: PBPRA1964 or PBPRB0927

3. UDP-N-acetylmuramoyl-L-alanyl-D-glutamyl-L-lysine:alanyl-D-alanine ligase (ADP-forming) (MNXR56012_i), EC 6.3.2.10
   H(+) + ADP + UDP-N-acetyl-alpha-D-muramoyl-L-alanyl-gamma-D-glutamyl-L-lysyl-D-alanyl-D-alanine + phosphate ⇌ ATP + D-alanyl-D-alanine + UDP-N-acetylmuramoyl-L-alanyl-D-gamma-glutamyl-L-lysine(3-)  (intracellular)
   Genes: PBPRA3219

4. UDP-N-acetylmuramoyl-L-alanyl-D-glutamate:(L)-meso-2,6-diaminoheptanedioate gamma-ligase (ADP-forming) (MNXR5186_i), EC 6.3.2.13
   H(+) + UDP-N-acetylmuramoyl-L-alanyl-D-gamma-glutamyl-meso-2,6-diaminoheptanedioate(4-) + ADP + phosphate ⇌ ATP + meso-2,6-diaminopimelic acid dizwitterion + UDP-N-acetylmuramoyl-L-alanyl-D-glutamate(4-)  (intracellular)
   Genes: PBPRA3220

5. UDP-N-acetylmuramoyl-L-alanine:D-glutamate ligase(ADP-forming) (MNXR5205_i), EC 6.3.2.9
   H(+) + ADP + phosphate + UDP-N-acetylmuramoyl-L-alanyl-D-glutamate(4-) ⇌ UDP-N-acetylmuramoyl-L-alaninate(3-) + ATP + D-glutamate  (intracellular)
   Genes: PBPRA3217

6. UDP-N-acetylmuramate:L-alanine ligase (ADP-forming) (MNXR55986_i), EC 6.3.2.8
   H(+) + UDP-N-acetylmuramoyl-L-alaninate(3-) + ADP + phosphate ⇌ ATP + L-alanine zwitterion + UDP-N-acetyl-alpha-D-muramate  (intracellular)
   Genes: PBPRA3214

7. UDP-N-acetylmuramate:NADP+ oxidoreductase (MNXR56251_i), EC 1.1.1.158
   H(+) + NADH(2-) + UDP-N-acetyl-3-O-(1-carboxylatovinyl)-alpha-D-glucosamine ⇌ UDP-N-acetyl-alpha-D-muramate + NAD(+)  (intracellular)
   Genes: PBPRA3446

8. UDP-N-acetylmuramate:NADP+ oxidoreductase (MNXR55988_i), EC 1.1.1.158
   H(+) + UDP-N-acetyl-3-O-(1-carboxylatovinyl)-alpha-D-glucosamine + NADPH ⇌ NADP(+) + UDP-N-acetyl-alpha-D-muramate  (intracellular)
   Genes: PBPRA3446

9. undecaprenyl-diphosphate phosphohydrolase (MNXR56541_i), EC 3.6.1.27
   H2O + Undecaprenyl diphosphate ⇌ H(+) + ditrans,octacis-undecaprenyl phosphate + phosphate  (intracellular)
   Genes: PBPRA0438

10. UDPMurAc(oyl-L-Ala-D-gamma-Glu-L-Lys-D-Ala-D-Ala):undecaprenyl-phosphate phospho-N-acetylmuramoyl-pentapeptide-transferase (MNXR59903_i), EC 2.7.8.13
   undecaprenyldiphosphonato-N-acetylmuramoyl-L-alanyl-D-gamma-glutamyl-L-lysyl-D-alanyl-D-alanine + UMP(2-) ⇌ UDP-N-acetyl-alpha-D-muramoyl-L-alanyl-gamma-D-glutamyl-L-lysyl-D-alanyl-D-alanine + ditrans,octacis-undecaprenyl phosphate  (intracellular)
   Genes: PBPRA3218

11. UDP-N-acetylmuramoyl-L-alanyl-gamma-D-glutamyl-meso-2,6-diaminopimeloyl-D-alanyl-D-alanine:undecaprenyl-phosphate phospho-N-acetylmuramoyl-pentapeptide-transferase (MNXR36199_i), EC 2.7.8.13
   UDP-N-acetylmuramoyl-L-alanyl-D-glutamyl-6-carboxy-L-lysyl-D-alanyl-D-alanine + ditrans,octacis-undecaprenyl phosphate ⇌ N-acetylmuramoyl-L-alanyl-D-glutamyl-meso-2,6-diaminopimelyl-D-alanyl-D-alanine-diphosphoundecaprenol + UMP(2-)  (intracellular)
   Genes: PBPRA3218

12. UDP-N-acetyl-D-glucosamine:undecaprenyl-diphospho-N-acetylmuramoyl-L-alanyl-gamma-D-glutamyl-meso-2,6-diaminopimeloyl-D-alanyl-D-alanine 4-beta-N-acetylglucosaminlytransferase (MNXR55985_i), EC 2.4.1.227
   H(+) + N-acetylmuramoyl-L-alanyl-D-glutamyl-meso-2,6-diaminopimelyl-D-alanyl-D-alanine-diphosphoundecaprenyl-N-acetylglucosamine + UDP ⇌ N-acetylmuramoyl-L-alanyl-D-glutamyl-meso-2,6-diaminopimelyl-D-alanyl-D-alanine-diphosphoundecaprenol + UDP-N-acetyl-alpha-D-glucosamine(2-)  (intracellular)
   Genes: PBPRA3215

13. Phosphoenolpyruvate:UDP-N-acetyl-D-glucosamine 1-carboxyvinyl-transferase (MNXR55980_i), EC 2.5.1.7
   UDP-N-acetyl-alpha-D-glucosamine(2-) + phosphoenolpyruvate ⇌ UDP-N-acetyl-3-O-(1-carboxylatovinyl)-alpha-D-glucosamine + phosphate  (intracellular)
   Genes: PBPRA3242

14. UDP-N-acetyl-D-glucosamine:N-acetyl-alpha-D-muramyl(oyl-L-Ala-gamma-D-Glu-L-Lys-D-Ala-D-Ala)-diphosphoundecaprenol 4-beta-N-acetylglucosaminlytransferase (MNXR55984_i), EC 2.4.1.227
   H(+) + undecaprenyldiphosphonato-N-acetyl-(N-acetylglucosaminyl)muramoyl-L-alanyl-gamma-D-glutamyl-L-lysyl-D-alanyl-D-alanine + UDP ⇌ undecaprenyldiphosphonato-N-acetylmuramoyl-L-alanyl-D-gamma-glutamyl-L-lysyl-D-alanyl-D-alanine + UDP-N-acetyl-alpha-D-glucosamine(2-)  (intracellular)
   Genes: PBPRA3215

Genes: PBPRA3219, PBPRA3220, PBPRA3214, PBPRA3217, PBPRA1964, PBPRB0927, PBPRA3242, PBPRA3446, PBPRA0438, PBPRA3215, PBPRA3218